Dioxin degradation in Aeromonas salmonicida (strain A449)
Subsystem of Path2Models BMID000000140875, a genome-scale metabolic model of Aeromonas salmonicida (strain A449). It holds 1 reaction and 1 gene.
The model assigns no subsystems; reactions are grouped by the KEGG pathway of their KEGG reaction, so a group may be only a fragment of its pathway. Arrows are two-way because the pipeline did not curate directions.

reaction | equation | compartment | EC | gene rule | PMID
acetaldehyde:NAD+ oxidoreductase (CoA-acetylating) | H(+) + NADH(2-) + acetyl-CoA(4-) <=> CoA + acetaldehyde + NAD(+) | intracellular | 1.2.1.10 | ASA_1695 | -